One subsystem of Model Exported from COBRA Toolbox (emilpaulitz/PCM), a genome-scale metabolic model of an organism or community that the file does not name: 3 reactions and 22 genes.

- alpha-Ketoglutarate, 2-Oxoglutarate + Phenylalanine <=> Glutamate + Phenylpyruvate in the chloroplast. L-Phenylalanine:2-oxoglutarate aminotransferase (EC 2.6.1.1, 2.6.1.9), encoded by LOC121971164 or LOC121976504 or LOC122031878 or LOC122034202 or lcl_NC_056007.1_prot_XP_042449277.1_1696 or lcl_NC_056007.1_prot_XP_042449278.1_1695.
- H+, proton + Phenylpyruvate => CO2, carbon dioxide + Phenylacetaldehyde in the chloroplast. phenylpyruvate carboxy-lyase (phenylacetaldehyde-forming) (EC 4.1.1.43), encoded by Potri.006G102500 or Potri.017G151900 or Potri.009G073700 or Potri.016G120100 or Potri.011G064000 or Potri.T102400 or Potri.T143400 or Potri.004G054100. Evidence and GPR from Uniprot or BRENDA
- NAD+ + Phenylethyl alcohol <=> NADH + H+, proton + Phenylacetaldehyde in the chloroplast. phenylethylalcohol:NAD+ oxidoreductase (EC 1.1.1.90), encoded by lcl_NC_055986.1_prot_XP_042402610.1_5943 or lcl_NC_055986.1_prot_XP_042402620.1_5944 or lcl_NC_055986.1_prot_XP_042402629.1_5945 or lcl_NC_055988.1_prot_XP_042457754.1_2547 or lcl_NC_055989.1_prot_XP_042463093.1_2567 or lcl_NC_056000.1_prot_XP_042422866.1_5701 or lcl_NC_056001.1_prot_XP_042430353.1_5422 or lcl_NC_056001.1_prot_XP_042430354.1_5423. Evidence and GPR from Uniprot or BRENDA

Subsystem: MetaCyc:L-phenylalanine degradation III